One subsystem of Path2Models BMID000000141822, a genome-scale metabolic model of Delftia acidovorans (strain DSM 14801 / SPH-1): 20 reactions and 30 genes.
The model assigns no subsystems; reactions are grouped by the KEGG pathway of their KEGG reaction, so a group may be only a fragment of its pathway. Arrows are two-way because the pipeline did not curate directions.

1. Acetyl-CoA:acetyl-CoA C-acetyltransferase, EC 2.3.1.16, 2.3.1.9
   CoA + acetoacetyl-CoA(4-) <=> 2 acetyl-CoA(4-)  (intracellular)
   Genes: DACI_RS00125 [Daci_0025] or DACI_RS00965 [Daci_0192] or DACI_RS03545 [Daci_0695] or DACI_RS07045 [Daci_1394] or DACI_RS16690 [Daci_3314] or DACI_RS18155 [Daci_3601] or DACI_RS23155 [Daci_4603] or DACI_RS24325 [Daci_4817] or DACI_RS30245 [Daci_5988]

2. 1-Deoxy-D-xylulose-5-phosphate pyruvate-lyase (carboxylating), EC 2.2.1.7
   H(+) + pyruvate + D-glyceraldehyde 3-phosphate <=> CO(2) + 1-deoxy-D-xylulose 5-phosphate(2-)  (intracellular)
   Genes: dxs [Daci_2242] or MetaCyc_GHK3_2269_MONOMER

3. 1-Deoxy-D-xylulose-5-phosphate isomeroreductase, EC 1.1.1.267
   H(+) + NADPH + 1-deoxy-D-xylulose 5-phosphate(2-) <=> 2-C-methyl-D-erythritol 4-phosphate(2-) + NADP(+)  (intracellular)
   Genes: ispC [Daci_4942] or MetaCyc_GHK3_5013_MONOMER

4. CTP: 2-C-Methyl-D-erythritol 4-phosphate cytidylyltransferase, EC 2.7.7.60
   H(+) + diphosphate(3-) + 4-CDP-2-C-methyl-D-erythritol(2-) <=> H(+) + 2-C-methyl-D-erythritol 4-phosphate(2-) + CTP(3-)  (intracellular)
   Genes: ispD [Daci_2849] or MetaCyc_GHK3_2889_MONOMER

5. dimethyallyl diphosphate:NADP+ oxidoreductase, EC 1.17.1.2
   Dimethylallyl diphosphate + H2O + NADP(+) <=> H(+) + NADPH + 1-hydroxy-2-methyl-2-(E)-butenyl 4-diphosphate  (intracellular)
   Genes: ispH [Daci_1906] or MetaCyc_GHK3_1927_MONOMER

6. (E)-4-hydroxy-3-methylbut-2-en-1-yl-diphosphate:oxidized ferredoxin oxidoreductase (hydrating), EC 1.17.7.1
   H(+) + 2-C-methyl-D-erythritol 2,4-cyclic diphosphate(2-) + 2 reduced ferredoxin <=> 2 oxidized ferredoxin + H2O + 1-hydroxy-2-methyl-2-(E)-butenyl 4-diphosphate  (intracellular)
   Genes: ispG [Daci_5019] or MetaCyc_GHK3_5094_MONOMER

7. R08210, EC 1.17.1.2
   Dimethylallyl diphosphate + H2O + NAD(+) <=> H(+) + NADH(2-) + 1-hydroxy-2-methyl-2-(E)-butenyl 4-diphosphate  (intracellular)
   Genes: ispH [Daci_1906]

8. isopentenyl-diphosphate:NAD(P)+ oxidoreductase, EC 1.17.1.2
   H2O + NADP(+) + Isopentenyl diphosphate <=> H(+) + NADPH + 1-hydroxy-2-methyl-2-(E)-butenyl 4-diphosphate  (intracellular)
   Genes: ispH [Daci_1906] or MetaCyc_GHK3_1927_MONOMER

9. isopentenyl-diphosphate:NAD+ oxidoreductase, EC 1.17.1.2
   H2O + NAD(+) + Isopentenyl diphosphate <=> H(+) + NADH(2-) + 1-hydroxy-2-methyl-2-(E)-butenyl 4-diphosphate  (intracellular)
   Genes: ispH [Daci_1906]

10. (R)-Mevalonate:NAD+ oxidoreductase (CoA-acetylating), EC 1.1.1.88
   2 H(+) + 2 NADH(2-) + (3S)-3-hydroxy-3-methylglutaryl-CoA(5-) <=> CoA + (R)-mevalonate + 2 NAD(+)  (intracellular)
   Genes: DACI_RS01435 [Daci_0287] or MetaCyc_GHK3_287_MONOMER

11. (R)-Mevalonate:NADP+ oxidoreductase (CoA acylating), EC 1.1.1.34
   2 H(+) + (3S)-3-hydroxy-3-methylglutaryl-CoA(5-) + 2 NADPH <=> CoA + (R)-mevalonate + 2 NADP(+)  (intracellular)
   Genes: DACI_RS01435 [Daci_0287]

12. 2-trans,6-trans-farnesol:NADP+ 1-oxidoreductase, EC 1.1.1.216
   H(+) + (2E,6E)-farnesal + NADPH <=> (2E,6E)-farnesol + NADP(+)  (intracellular)

13. ATP:4-(Cytidine 5'-diphospho)-2-C-methyl-D-erythritol 2-phosphotransferase, EC 2.7.1.148
   H(+) + 4-CDP-2-C-methyl-D-erythritol 2-phosphate + ADP <=> 4-CDP-2-C-methyl-D-erythritol(2-) + ATP  (intracellular)
   Genes: ispE [Daci_5432] or MetaCyc_GHK3_5513_MONOMER

14. 2-Phospho-4-(cytidine 5'-diphospho)-2-C-methyl-D-erythritol CMP-lyase (cyclizing), EC 4.6.1.12
   4-CDP-2-C-methyl-D-erythritol 2-phosphate <=> 2-C-methyl-D-erythritol 2,4-cyclic diphosphate(2-) + CMP  (intracellular)
   Genes: ispF [Daci_2850] or MetaCyc_GHK3_2890_MONOMER

15. CAAX protease, EC 3.4.22.-, 3.4.24.84
   H2O + S-Farnesyl protein <=> a peptide + Protein C-terminal S-farnesyl-L-cysteine  (intracellular)
   Genes: Daci_5337

16. Isopentenyl-diphosphate delta3-delta2-isomerase, EC 5.3.3.2
   Dimethylallyl diphosphate <=> Isopentenyl diphosphate  (intracellular)

17. GPPSYN-RXN, EC 2.5.1.1, 2.5.1.10, 2.5.1.29
   Dimethylallyl diphosphate + Isopentenyl diphosphate <=> Geranyl diphosphate + diphosphate(3-)  (intracellular)
   Genes: DACI_RS11215 [Daci_2241]

18. Geranyl-diphosphate:isopentenyl-diphosphate geranyltrans-transferase, EC 2.5.1.1, 2.5.1.10, 2.5.1.29
   Geranyl diphosphate + Isopentenyl diphosphate <=> diphosphate(3-) + Farnesyl diphosphate  (intracellular)
   Genes: DACI_RS11215 [Daci_2241]

19. (2E,6E)-farnesyl-diphosphate:isopentenyl-diphosphate cistransferase (adding 8 isopentenyl units), EC 2.5.1.31
   Farnesyl diphosphate + 8 Isopentenyl diphosphate <=> 8 diphosphate(3-) + Undecaprenyl diphosphate  (intracellular)
   Genes: uppS [Daci_4944] or MetaCyc_GHK3_5015_MONOMER

20. (2E,6E)-farnesyl-diphosphate:isopentenyl-diphosphate farnesyltranstransferase (adding 5 isopentenyl units), EC 2.5.1.90
   Farnesyl diphosphate + 5 Isopentenyl diphosphate <=> 5 diphosphate(3-) + all-trans-Octaprenyl diphosphate  (intracellular)
   Genes: DACI_RS27760 [Daci_5487]

Subsystem: Terpenoid backbone biosynthesis